Phenylalanine metabolism in Enterococcus faecalis T21
Subsystem of AGORA2 Enterococcus faecalis T21, a genome-scale metabolic model of Enterococcus faecalis T21, version 2.01. It holds 11 reactions and 15 genes.

- D-Erythrose 4-phosphate + H2O + Phosphoenolpyruvate → 2-Dehydro-3-deoxy-D-arabino-heptonate 7-phosphate + phosphate in the cytosol. 3-deoxy-D-arabino-heptulosonate 7-phosphate synthetase (EC 4.1.2.15), encoded by unknown genes and UMW_RS10635.
- 2-Dehydro-3-deoxy-D-arabino-heptonate 7-phosphate → 3-Dehydroquinate + phosphate in the cytosol. 3-dehydroquinate synthase (EC 4.2.3.4), encoded by UMW_RS10640.
- 3-Dehydroquinate → 3-Dehydroshikimate + H2O in the cytosol. 3-dehydroquinate dehydratase, irreversible (EC 4.2.1.10), encoded by UMW_RS11455.
- 3-Dehydroshikimate + H+ + NADPH ⇌ NADP+ + Shikimate in the cytosol. shikimate dehydrogenase (EC 1.1.1.25), encoded by UMW_RS10630.
- ATP + Shikimate → ADP + H+ + Shikimate 5-phosphate in the cytosol. shikimate kinase (EC 2.7.1.71), encoded by 1158669.3.1439_1.peg.
- Phosphoenolpyruvate + Shikimate 5-phosphate ⇌ 5-O-(1-Carboxyvinyl)-3-phosphoshikimate + phosphate in the cytosol. 3-phosphoshikimate 1-carboxyvinyltransferase (EC 2.5.1.19), encoded by 1158669.3.1438.peg.
- 5-O-(1-Carboxyvinyl)-3-phosphoshikimate → chorismate + phosphate in the cytosol. chorismate synthase (EC 4.2.3.5), encoded by 1158669.3.1436_9.peg.
- chorismate → Prephenate in the cytosol. chorismate mutase (EC 5.4.99.5), encoded by 1158669.3.1007_10.peg or 1158669.3.237_10.peg or 1158669.3.2528_10.peg.
- L-Arogenate + Oxaloacetate ⇌ L-aspartate + Prephenate in the cytosol. L-arogenate:2-oxoglutarate aminotransferase (EC 2.6.1.57), encoded by 1158669.3.157_21.peg or 1158669.3.2005_21.peg or 1158669.3.2487_21.peg or 1158669.3.834_21.peg.
- H+ + Prephenate → CO2 + H2O + keto-phenylpyruvate in the cytosol. prephenate dehydratase (EC 4.2.1.51), encoded by 1158669.3.1440_13.peg.
- 2-Oxoglutarate + L-phenylalanine ⇌ L-glutamate + keto-phenylpyruvate in the cytosol. Phenylalanine Transaminase (EC 2.6.1.1, 2.6.1.42, 2.6.1.5, 2.6.1.57, 2.6.1.58, 2.6.1.9), encoded by 1158669.3.157_21.peg or 1158669.3.2005_21.peg or 1158669.3.2487_21.peg or 1158669.3.834_21.peg.